1033741.6 (emmamglass/ProbioticsAndWomensHealth): Pantothenate and CoA biosynthesis
Organism: Microvirga massiliensis
14 reactions and 23 genes.
The model file names no subsystems; reactions are grouped by the subsystem or pathway that their identifiers have in BiGG, VMH, KEGG or MetaCyc, so a group may be only a fragment of its pathway.
Identifiers like moc:BB934_26855 are KEGG genes, often of other species, which seem to stand in for this genome's matching genes.

1. CoA:apo-[acyl-carrier-protein] pantetheinephosphotransferase (rxn06023_c), EC 2.7.8.-, 2.7.8.7
   apo-ACP + CoA ⇌ Adenosine 3-5-bisphosphate + ACP  (cytosol)
   Genes: moc:BB934_26855 or ahm:TL08_17625 or ahg:AHOG_18560

2. ATP:pantothenate 4'-phosphotransferase (rxn02128_c), EC 2.7.1.33, 2.7.1.34
   Pantetheine + ATP ⇌ Phosphopantetheine + ADP + H+  (cytosol)
   Genes: moc:BB934_12720

3. Pantetheine-Phosphate Adenylyltransferase (rxn32643_c), EC 2.7.7.3
   Phosphopantetheine + ATP → Dephospho-CoA + PPi  (cytosol)
   Genes: chel:AL346_17320

4. Dephospho-CoA nucleotidohydrolase (rxn02176_c), EC 3.6.1.9
   H2O + Dephospho-CoA ⇌ AMP + 2 H+ + Phosphopantetheine  (cytosol)
   Genes: mico:GDR74_09585 or hco:LOKO_01610

5. Dephospho-Coa Kinase (rxn33067_c), EC 2.7.1.24
   ATP + Dephospho-CoA → ADP + CoA + H+  (cytosol)
   Genes: boi:BLM15_21350

6. ATP:pantothenate 4'-phosphotransferase (rxn03047_c), EC 2.7.1.33
   N-Pantothenoylcysteine + ATP ⇌ (R)-4'-Phosphopantothenoyl-L-cysteine + ADP + H+  (cytosol)
   Genes: moc:BB934_12720

7. N-[(R)-4'-Phosphopantothenoyl]-L-cysteine carboxy-lyase (rxn02341_c), EC 4.1.1.36
   (R)-4'-Phosphopantothenoyl-L-cysteine + H+ → CO2 + Phosphopantetheine  (cytosol)
   Genes: mico:GDR74_18020

8. Acetolactate Synthase (rxn33164_c), EC 2.2.1.6
   2 Pyruvate + H+ → CO2 + ALCTT  (cytosol)
   Genes: mee:DA075_20150 or moc:BB934_19360 or mmed:Mame_01704 or vgo:GJW-30_1_00617 or mico:GDR74_07200 or mico:GDR74_02930

9. 2,3-Dihydroxy-3-Methylbutanoate:Nadp+ Oxidoreductase (Isomerizing) (rxn33637_c), EC 1.1.1.86
   ALCTT + NADPH + H+ ⇌ NADP + 2,3-Dihydroxy-isovalerate  (cytosol)
   Genes: moc:BB934_19375

10. 2,3-Dihydroxy-3-methylbutanoate hydro-lyase (rxn32553_c), EC 4.2.1.9
   2,3-Dihydroxy-isovalerate → H2O + 3-Methyl-2-oxobutanoate  (cytosol)
   Genes: moc:BB934_09300 or moc:BB934_21260 or boh:AKI39_20585 or mico:GDR74_08735

11. (R)-Pantoate:NADP+ 2-oxidoreductase (rxn37906_c), EC 1.1.1.169
   NADP + Pantoate ⇌ 2-Dehydropantoate + NADPH + H+  (cytosol)
   Genes: beba:BWI17_11065 or tsm:ASU32_22215 or sno:Snov_2986

12. ATP:pantothenate 4-phosphotransferase (R03018_c)
   PAN [extracellular] + H2O [cytosol] + ATP [cytosol] → ADP [cytosol] + Phosphate [cytosol] + H+ [cytosol] + PAN [cytosol]

13. ATP:pantothenate 4'-phosphotransferase (rxn12510_c), EC 2.7.1.33
   PAN + ATP ⇌ 4-phosphopantothenate + ADP + H+  (cytosol)
   Genes: moc:BB934_12720

14. (R)-4'-Phosphopantothenate:L-Cysteine Ligase (rxn09177_c), EC 6.3.2.5
   4-phosphopantothenate + CTP + L-Cysteine → PPi + CMP + 2 H+ + (R)-4'-Phosphopantothenoyl-L-cysteine  (cytosol)
   Genes: mico:GDR74_18020

Genes: moc:BB934_09300, moc:BB934_21260, boh:AKI39_20585, mico:GDR74_08735, moc:BB934_26855, ahm:TL08_17625, ahg:AHOG_18560, chel:AL346_17320, moc:BB934_19375, moc:BB934_12720, mee:DA075_20150, moc:BB934_19360, mmed:Mame_01704, vgo:GJW-30_1_00617, mico:GDR74_07200, mico:GDR74_02930, mico:GDR74_09585, hco:LOKO_01610, beba:BWI17_11065, tsm:ASU32_22215, sno:Snov_2986, mico:GDR74_18020, boi:BLM15_21350